No description (dengxiao01/model_contorl): Reactions with no subsystem
Organism: Caulobacter vibrioides NA1000
74 reactions and 68 genes.

1. mnxr113536, EC 4.2.1.33
   (2S)-2-isopropylmalate <=> (2R,3S)-3-isopropylmalate  (generic compartment 1)
   Genes: leuC;CCNA_00196 or leuD;CCNA_00195

2. mnxr150131, EC 2.7.7.65
   2 GTP <=> 2 diphosphate + cyclic di-3',5'-guanylate  (generic compartment 1)
   Genes: pleD;CCNA_02546

3. mnxr150699, EC 1.14.99.46
   NADH + FMNH2 + thymine + O2 <=> FMN + H(+) + (Z)-2-methylureidoacrylate + NAD(+) + H2O  (generic compartment 1)
   Genes: rutA;CCNA_02888

4. mnxr150707, EC 3.5.1.110
   CO2 + NH4(+) + (Z)-2-methylaminoacrylate <=> H(+) + (Z)-2-methylureidoacrylate + H2O  (generic compartment 1)
   Genes: rutB;CCNA_02885

5. mnxr168816, EC 1.6.5.11, 1.6.5.2, 1.6.5.9
   NADH + a quinone <=> a quinol + NAD(+)  (generic compartment 1)
   Genes: CCNA_00833

6. mnxr168817, EC 1.6.5.10, 1.6.5.2
   a quinol + NADP(+) <=> NADPH + a quinone  (generic compartment 1)
   Genes: CCNA_00833

7. mnxr165396, EC 6.1.1.1
   tRNA(Tyr) + ATP + L-tyrosine <=> diphosphate + AMP + L-Tyrosyl-tRNA(Tyr)  (generic compartment 1)
   Genes: tyrS;CCNA_01946

8. mnxr165416, EC 2.7.7.56
   tRNA(n) + a ribonucleoside 5'-diphosphate <=> tRNA(n+1) + phosphate  (generic compartment 1)
   Genes: rph;CCNA_00151

9. mnxr165490, EC 5.3.1.9
   aldehydo-D-glucose 6-phosphate <=> keto-D-fructose 6-phosphate  (generic compartment 1)
   Genes: pgi;CCNA_00222

10. mnxr165522, EC 6.1.1.11
   tRNA(Ser) + ATP + L-serine <=> L-seryl-tRNA(Ser) + diphosphate + AMP  (generic compartment 1)
   Genes: serS;CCNA_02078

11. mnxr165582, EC 4.2.1.59
   a (2E)-enoyl-[ACP] + H2O <=> a (3R)-hydroxyacyl-[ACP]  (generic compartment 1)
   Genes: fabA;CCNA_03836 or fabZ;CCNA_01989

12. mnxr170150
   holo-[ACP] + a UDP-2-N,3-O-bis[(3R)-3-hydroxyacyl]-alpha-D-glucosamine <=> a (3R)-hydroxyacyl-[ACP] + a UDP-3-O-[(3R)-3-hydroxyacyl]-alpha-D-glucosamine  (generic compartment 1)
   Genes: lpxD;CCNA_01990

13. mnxr165615, EC 2.7.7.59
   [protein-PII]-L-tyrosine + UTP <=> [protein-PII]-uridylyl-L-tyrosine + diphosphate  (generic compartment 1)
   Genes: glnD;CCNA_00013

14. mnxr169247
   [protein-PII]-L-tyrosine + UMP <=> [protein-PII]-uridylyl-L-tyrosine + H2O  (generic compartment 1)
   Genes: glnD;CCNA_00013

15. mnxr165636, EC 2.3.1.129
   (3R)-hydroxytetradecanoyl-[ACP] + UDP-N-acetyl-alpha-D-glucosamine <=> holo-[ACP] + UDP-3-O-[(3R)-3-hydroxytetradecanoyl]-N-acetyl-alpha-D-glucosamine  (generic compartment 1)
   Genes: lpxA;CCNA_01988

16. mnxr165507, EC 2.7.8.7
   holo-[ACP] + adenosine 3',5'-bisphosphate <=> apo-[ACP] + CoA  (generic compartment 1)
   Genes: acpS;CCNA_01627

17. mnxr168152, EC 2.3.1.47
   holo-[ACP] + CO2 + (S)-8-amino-7-oxononanoate <=> 6-carboxyhexanoyl-[ACP] + L-alanine  (generic compartment 1)
   Genes: bioF;CCNA_01647

18. mnxr165659, EC 6.1.1.15
   tRNA(Pro) + L-proline + ATP <=> diphosphate + AMP + L-Prolyl-tRNA(Pro)  (generic compartment 1)
   Genes: proS;CCNA_02008

19. mnxr165672, EC 6.3.5.6
   L-aspartyl-tRNA(Asn) + L-glutamine + ATP + H2O <=> ADP + L-glutamate + L-Asparaginyl-tRNA(Asn) + phosphate  (generic compartment 1)
   Genes: gatC;CCNA_02520

20. mnxr165884, EC 6.3.5.7
   L-glutamyl-tRNA(Gln) + L-glutamine + ATP + H2O <=> ADP + L-glutamate + L-Glutaminyl-tRNA(Gln) + phosphate  (generic compartment 1)
   Genes: gatA;CCNA_02519 or gatC;CCNA_02520

21. mnxr165773, EC 6.1.1.14
   tRNA(Gly) + glycine + ATP <=> diphosphate + AMP + Glycyl-tRNA(Gly)  (generic compartment 1)
   Genes: glyQ;CCNA_01403

22. mnxr165805, EC 3.5.1.44
   L-glutaminyl-[protein] + H2O <=> L-glutamyl-[protein] + NH4(+)  (generic compartment 1)
   Genes: cheD;CCNA_00447

23. mnxr150703, EC 3.5.1.110
   CO2 + (Z)-3-aminoacrylate + NH4(+) <=> H(+) + (Z)-3-ureidoacrylate + H2O  (generic compartment 1)
   Genes: rutB;CCNA_02885

24. mnxr165903, EC 6.1.1.16
   tRNA(Cys) + ATP + L-cysteine <=> diphosphate + AMP + L-Cysteinyl-tRNA(Cys)  (generic compartment 1)
   Genes: cysS;CCNA_00492

25. mnxr165929, EC 2.7.4.6
   ATP + a ribonucleoside 5'-diphosphate <=> ADP + a ribonucleoside 5'-triphosphate  (generic compartment 1)
   Genes: ndk;CCNA_01770

26. mnxr166137, EC 2.7.7.48, 2.7.7.6
   RNA(n) + a ribonucleoside 5'-triphosphate <=> RNA(n+1) + diphosphate  (generic compartment 1)
   Genes: rpoA;CCNA_01330 or rpoB;CCNA_00536 or rpoZ;CCNA_01621

27. mnxr166188, EC 2.7.7.8
   RNA(n) + a ribonucleoside 5'-diphosphate <=> RNA(n+1) + phosphate  (generic compartment 1)
   Genes: pnp;CCNA_00033

28. mnxr166000, EC 3.8.1.5
   a halide anion + a primary alcohol <=> 1-haloalkane + H2O  (generic compartment 1)
   Genes: dhmA;CCNA_01233

29. mnxr166084, EC 6.1.1.19
   tRNA(Arg) + ATP + L-arginine <=> diphosphate + AMP + L-Arginyl-tRNA(Arg)  (generic compartment 1)
   Genes: argS;CCNA_03469

30. mnxr166108, EC 6.1.1.6
   L-lysyl-tRNA(Lys) + diphosphate + AMP <=> tRNA(Lys) + L-lysine + ATP  (generic compartment 1)
   Genes: lysS;CCNA_00082

31. mnxr166205, EC 5.4.99.12
   uridine(38/39/40) in tRNA <=> pseudouridine(38/39/40) in tRNA  (generic compartment 1)
   Genes: truA;CCNA_00280

32. mnxr166295, EC 2.4.1.129
   [GlcNAc-(1->4)-Mur2Ac(oyl-L-Ala-gamma-D-Glu-L-Lys-D-Ala-D-Ala)](n)-di-trans,octa-cis-undecaprenyl diphosphate + beta-D-GlcNAc-(1->4)-Mur2Ac(oyl-L-Ala-gamma-D-Glu-L-Lys-D-Ala-D-Ala)-di-trans,octa-cis-undecaprenyl diphosphate <=> [GlcNAc-(1->4)-Mur2Ac(oyl-L-Ala-gamma-D-Glu-L-Lys-D-Ala-D-Ala)](n+1)-di-trans-octa-cis-undecaprenyl diphosphate + di-trans,octa-cis-undecaprenyl diphosphate  (generic compartment 1)
   Genes: ftsW;CCNA_02635 or mtgA;CCNA_00328

33. mnxr166328, EC 1.8.4.12
   [thioredoxin]-dithiol + L-methionyl-(R)-S-oxide-[protein] <=> [thioredoxin]-disulfide + L-methionyl-[protein] + H2O  (generic compartment 1)
   Genes: msrB;CCNA_02265

34. mnxr166338, EC 1.4.4.2
   N(6)-lipoyl-L-lysyl-[glycine-cleavage complex H protein] + glycine <=> (R)-N(6)-(S(8)-aminomethyldihydrolipoyl)-L-lysyl-[glycine-cleavage complex H protein] + CO2  (generic compartment 1)
   Genes: gcvPA;CCNA_03463

35. mnxr166347, EC 2.1.2.9
   N-formyl-L-methionyl-tRNA(fMet) + (6S)-5,6,7,8-tetrahydrofolate <=> L-methionyl-tRNA(fMet) + (6S)-10-formyltetrahydrofolate  (generic compartment 1)
   Genes: fmt;CCNA_00281

36. mnxr166349, EC 3.5.1.88
   N-terminal N-formyl-L-methionyl-[peptide] + H2O <=> N-terminal L-methionyl-[peptide] + formate  (generic compartment 1)
   Genes: def;CCNA_00273

37. mnxr166363, EC 6.1.1.3
   tRNA(Thr) + L-threonine + ATP <=> diphosphate + AMP + L-Threonyl-tRNA(Thr)  (generic compartment 1)
   Genes: thrS;CCNA_00496

38. mnxr166478, EC 2.8.1.10
   [sulfur-carrier protein ThiS]-C-terminal Gly-NH-CH2-C(O)SH + 2-iminoacetate + 1-deoxy-D-xylulose 5-phosphate <=> [sulfur-carrier protein ThiS]-C-terminal Gly-Gly + 2-[(2R,5Z)-2-carboxy-4-methylthiazol-5(2H)-ylidene]ethyl phosphate + 2 H2O  (generic compartment 1)
   Genes: thiG;CCNA_01957

39. mnxr166646, EC 1.14.11.33
   a methylated nucleobase within DNA + 2-oxoglutarate + O2 <=> a nucleobase within DNA + CO2 + succinate + formaldehyde  (generic compartment 1)
   Genes: alkB;CCNA_00009

40. mnxr168072
   (3R)-hydroxydecanoyl-[ACP] <=> (2E)-decenoyl-[ACP] + H2O  (generic compartment 1)
   Genes: fabA;CCNA_03836

41. mnxr166284, EC 5.3.3.14
   (2E)-decenoyl-[ACP] <=> (3Z)-decenoyl-[ACP]  (generic compartment 1)
   Genes: fabA;CCNA_03836

42. mnxr168189, EC 6.1.1.11
   tRNA(Sec) + ATP + L-serine <=> L-seryl-tRNA(Sec) + diphosphate + AMP  (generic compartment 1)
   Genes: serS;CCNA_02078

43. mnxr168549, EC 2.7.4.6
   ATP + a 2'-deoxyribonucleoside 5'-diphosphate <=> ADP + a 2'-deoxyribonucleoside 5'-triphosphate  (generic compartment 1)
   Genes: ndk;CCNA_01770

44. mnxr166212, EC 2.7.7.31, 2.7.7.49, 2.7.7.7
   DNA(n) + a 2'-deoxyribonucleoside 5'-triphosphate <=> DNA(n+1) + diphosphate  (generic compartment 1)
   Genes: dnaE2;CCNA_03317 or dnaE1;dnaE;CCNA_02003

45. mnxr168744
   AH2 + pyruvate <=> A + (S)-lactate  (generic compartment 1)
   Genes: lldD;CCNA_01209

46. mnxr170284, EC 3.1.1.29
   tRNA + an N-acyl-L-amino acid <=> N-acyl-L-alpha-aminoacyl-tRNA + H2O  (generic compartment 1)
   Genes: pth;CCNA_00517

47. mnxr170349, EC 2.1.3.15
   N(6)-biotinyl-L-lysyl-[protein] + malonyl-CoA <=> N(6)-carboxybiotinyl-L-lysyl-[protein] + acetyl-CoA  (generic compartment 1)
   Genes: accA;CCNA_03090 or accD;CCNA_03656

48. mnxr170772, EC 2.5.1.145
   L-cysteinyl-[prolipoprotein] + 1,2-diacyl-sn-glycero-3-phospho-(1'-sn-glycerol) <=> S-1,2-diacyl-sn-glyceryl-L-cysteinyl-[prolipoprotein] + sn-glycerol 1-phosphate  (generic compartment 1)
   Genes: lgt;CCNA_00525

49. mnxr171844, EC 1.11.1.28
   (R)-N(6)-lipoyl-L-lysyl-[lipoyl-carrier protein] + a ribonucleoside + H2O <=> (R)-N(6)-dihydrolipoyl-L-lysyl-[lipoyl-carrier protein] + a hydroperoxide  (generic compartment 1)
   Genes: ahpD;CCNA_03812

50. mnxr194631, EC 4.2.99.18
   phospho-5'-(DNA) + (DNA)-3'-(deoxyribonucleoside 5'-phosphate)-(2,3-dehydro-2,3-deoxyribose 5'-phosphate) <=> (DNA)-(deoxyribonucleoside 5'-phosphate)-(deoxyribose 5'-phosphate)-(deoxyribonucleoside 5'-phosphate)  (generic compartment 1)
   Genes: mutM;fpg;CCNA_03822

51. reac80699395
   [protein]-peptidylproline (omega=0) <=> [protein]-peptidylproline (omega=180)  (generic compartment 1)
   Genes: tig;CCNA_02042

52. mnxr165482, EC 6.1.1.4
   tRNA(Leu) + L-leucine + ATP <=> diphosphate + AMP + L-Leucyl-tRNA(Leu)  (generic compartment 1)
   Genes: leuS;CCNA_03865

53. mnxr165527, EC 2.3.2.6
   N-terminal L-lysyl-[protein] + L-Leucyl-tRNA(Leu) <=> N-terminal L-leucyl-L-lysyl-[protein] + tRNA(Leu)  (generic compartment 1)
   Genes: aat;CCNA_01962

54. mnxr169497, EC 2.3.2.29
   N-terminal L-leucyl-L-glutamyl-[protein] + tRNA(Leu) <=> N-terminal L-glutamyl-[protein] + L-Leucyl-tRNA(Leu)  (generic compartment 1)
   Genes: bpt;CCNA_01643

55. mnxr169498, EC 2.3.2.6
   N-terminal L-leucyl-L-arginyl-[protein] + tRNA(Leu) <=> N-terminal L-arginyl-[protein] + L-Leucyl-tRNA(Leu)  (generic compartment 1)
   Genes: aat;CCNA_01962

56. mnxr169499, EC 2.3.2.29
   N-terminal L-aspartyl-[protein] + L-Leucyl-tRNA(Leu) <=> N-terminal L-leucyl-L-aspartyl-[protein] + tRNA(Leu)  (generic compartment 1)
   Genes: bpt;CCNA_01643

57. mnxr165549, EC 2.1.1.77
   [protein]-L-beta-isoaspartate alpha-methyl ester + S-adenosyl-L-homocysteine <=> [protein]-L-beta-isoaspartate + (S)-S-adenosyl-L-methionine  (generic compartment 1)
   Genes: pcm;CCNA_02076

58. mnxr165712, EC 2.1.1.72
   a 2'-deoxyadenosine in DNA + (S)-S-adenosyl-L-methionine <=> an N(6)-methyl-2'-deoxyadenosine in DNA + S-adenosyl-L-homocysteine  (generic compartment 1)
   Genes: ccrMIM;ccrM;CCNA_00382

59. mnxr166539, EC 2.1.1.201
   a 2-methoxy-6-all-trans-polyprenyl-1,4-benzoquinol + (S)-S-adenosyl-L-methionine <=> a 6-methoxy-3-methyl-2-all-trans-polyprenyl-1,4-benzoquinol + S-adenosyl-L-homocysteine  (generic compartment 1)
   Genes: ubiE;CCNA_03823

60. mnxr166710, EC 2.1.1.222
   a 3-(all-trans-polyprenyl)benzene-1,2-diol + (S)-S-adenosyl-L-methionine <=> a 2-methoxy-6-(all-trans-polyprenyl)phenol + S-adenosyl-L-homocysteine  (generic compartment 1)
   Genes: ubiG;CCNA_00883

61. mnxr168197, EC 2.1.1.163
   a menaquinol + S-adenosyl-L-homocysteine <=> a 2-demethylmenaquinol + (S)-S-adenosyl-L-methionine  (generic compartment 1)
   Genes: ubiE;CCNA_03823

62. mnxr165815, EC 2.8.1.8
   2 oxidized [2Fe-2S]-[ferredoxin] + [[Fe-S] cluster scaffold protein carrying a second [4Fe-4S](2+) cluster] + N(6)-octanoyl-L-lysyl-[protein] + 2 (S)-S-adenosyl-L-methionine <=> 2 reduced [2Fe-2S]-[ferredoxin] + (R)-N(6)-dihydrolipoyl-L-lysyl-[protein] + [[Fe-S] cluster scaffold protein] + 2 5'-deoxyadenosine + 2 hydrogen sulfide + 4 Fe(3+) + 2 L-methionine  (generic compartment 1)
   Genes: lipA;CCNA_01809

63. mnxr166186, EC 2.8.1.6
   (4R,5S)-dethiobiotin + 2 reduced [2Fe-2S]-[ferredoxin] + [sulfur carrier]-SH + 2 (S)-S-adenosyl-L-methionine <=> 2 oxidized [2Fe-2S]-[ferredoxin] + [sulfur carrier]-H + 2 5'-deoxyadenosine + biotin + 2 L-methionine  (generic compartment 1)
   Genes: bioB;CCNA_03636

64. mnxr168241, EC 2.1.1.192
   2 oxidized [2Fe-2S]-[ferredoxin] + 2-methyladenosine(2503) in 23S rRNA + S-adenosyl-L-homocysteine + 5'-deoxyadenosine + L-methionine <=> 2 reduced [2Fe-2S]-[ferredoxin] + adenosine(2503) in 23S rRNA + 2 (S)-S-adenosyl-L-methionine  (generic compartment 1)
   Genes: rlmN;CCNA_00133

65. mnxr168323, EC 2.1.1.192
   2 oxidized [2Fe-2S]-[ferredoxin] + 2-methyladenosine(37) in tRNA + S-adenosyl-L-homocysteine + 5'-deoxyadenosine + L-methionine <=> 2 reduced [2Fe-2S]-[ferredoxin] + adenosine(37) in tRNA + 2 (S)-S-adenosyl-L-methionine  (generic compartment 1)
   Genes: rlmN;CCNA_00133

66. mnxr166489, EC 2.5.1.75
   adenosine(37) in tRNA + dimethylallyl diphosphate <=> N(6)-dimethylallyladenosine(37) in tRNA + diphosphate  (generic compartment 1)
   Genes: miaA;CCNA_02183

67. mnxr166753, EC 2.4.99.17
   7-aminomethyl-7-carbaguanosine(34) in tRNA + (S)-S-adenosyl-L-methionine <=> epoxyqueuosine(34) in tRNA + adenine + L-methionine  (generic compartment 1)
   Genes: queA;CCNA_01658

68. mnxr165600, EC 6.1.1.10
   tRNA(Met) + ATP + L-methionine <=> diphosphate + AMP + L-Methionyl-tRNA (Met)  (generic compartment 1)
   Genes: metG;CCNA_01547

69. mnxr168206, EC 2.1.1.33
   N(7)-methylguanosine(46) in tRNA + S-adenosyl-L-homocysteine <=> guanosine(46) in tRNA + (S)-S-adenosyl-L-methionine  (generic compartment 1)
   Genes: trmB;CCNA_00047

70. mnxr168212, EC 2.1.1.170
   guanosine(527) in 16S rRNA + (S)-S-adenosyl-L-methionine <=> N(7)-methylguanosine(527) in 16S rRNA + S-adenosyl-L-homocysteine  (generic compartment 1)
   Genes: rsmG;gidB;CCNA_03870

71. mnxr168244, EC 2.1.1.199
   cytidine(1402) in 16S rRNA + (S)-S-adenosyl-L-methionine <=> N(4)-methylcytidine(1402) in 16S rRNA + S-adenosyl-L-homocysteine  (generic compartment 1)
   Genes: rsmH;mraW;CCNA_02645

72. mnxr168505, EC 2.1.1.64
   a 3-demethylubiquinol + (S)-S-adenosyl-L-methionine <=> a ubiquinol + S-adenosyl-L-homocysteine  (generic compartment 1)
   Genes: ubiG;CCNA_00883

73. mnxr166021, EC 6.1.1.20
   tRNA(Phe) + ATP + L-phenylalanine <=> diphosphate + AMP + L-Phenylalanyl-tRNA(Phe)  (generic compartment 1)
   Genes: pheS;CCNA_01096

74. mnxr168370, EC 2.3.2.6
   an N-terminal L-alpha-aminoacyl-[protein] + L-Phenylalanyl-tRNA(Phe) <=> an N-terminal L-phenylalanyl-L-alpha-aminoacyl-[protein] + tRNA(Phe)  (generic compartment 1)
   Genes: aat;CCNA_01962

Genes: leuC;CCNA_00196, leuD;CCNA_00195, pleD;CCNA_02546, rutA;CCNA_02888, rutB;CCNA_02885, tyrS;CCNA_01946, rph;CCNA_00151, leuS;CCNA_03865, pgi;CCNA_00222, acpS;CCNA_01627, serS;CCNA_02078, aat;CCNA_01962, pcm;CCNA_02076, fabA;CCNA_03836, fabZ;CCNA_01989, metG;CCNA_01547, glnD;CCNA_00013, lpxA;CCNA_01988, proS;CCNA_02008, gatC;CCNA_02520, ccrMIM;ccrM;CCNA_00382, glyQ;CCNA_01403, cheD;CCNA_00447, lipA;CCNA_01809, gatA;CCNA_02519, cysS;CCNA_00492, ndk;CCNA_01770, dhmA;CCNA_01233, pheS;CCNA_01096, argS;CCNA_03469, lysS;CCNA_00082, rpoA;CCNA_01330, rpoB;CCNA_00536, rpoZ;CCNA_01621, bioB;CCNA_03636, pnp;CCNA_00033, truA;CCNA_00280, dnaE2;CCNA_03317, dnaE1;dnaE;CCNA_02003, ftsW;CCNA_02635, mtgA;CCNA_00328, msrB;CCNA_02265, gcvPA;CCNA_03463, fmt;CCNA_00281, def;CCNA_00273, thrS;CCNA_00496, thiG;CCNA_01957, miaA;CCNA_02183, ubiE;CCNA_03823, alkB;CCNA_00009, ubiG;CCNA_00883, queA;CCNA_01658, bioF;CCNA_01647, trmB;CCNA_00047, rsmG;gidB;CCNA_03870, rlmN;CCNA_00133, rsmH;mraW;CCNA_02645, lldD;CCNA_01209, CCNA_00833, bpt;CCNA_01643, lpxD;CCNA_01990, pth;CCNA_00517, accA;CCNA_03090, accD;CCNA_03656, lgt;CCNA_00525, ahpD;CCNA_03812, mutM;fpg;CCNA_03822, tig;CCNA_02042